SRR9206028.asm1 (Gibbons-Lab/2021_microbiome_course_data): Threonine and Lysine Metabolism
Organism: an organism or community that the file does not name
16 reactions and 22 genes.
The model file names no subsystems; reactions are grouped by the subsystem or pathway that their identifiers have in BiGG, VMH, KEGG or MetaCyc, so a group may be only a fragment of its pathway.

reaction | equation | compartment | EC | gene rule | PMID
Aspartate kinase | L-Aspartate + ATP <=> 4-Phospho-L-aspartate + ADP | cytosol | 2.7.2.4 | k141_110_6 or k141_47_20 | -
Aspartate-semialdehyde dehydrogenase | L-Aspartate 4-semialdehyde + NADP+ + Phosphate <=> 4-Phospho-L-aspartate + H+ + NADPH | cytosol | 1.2.1.11 | k141_115_285 | -
L-allo-threonine dehydrogenase | L-Allo-threonine + NADP+ <=> L-2-Amino-3-oxobutanoate + H+ + NADPH | cytosol | 1.1.1.381 | k141_31_31 | -
Homoserine dehydrogenase (NADPH) | L-Homoserine + NADP+ <=> L-Aspartate 4-semialdehyde + H+ + NADPH | cytosol | 1.1.1.3 | k141_110_6 | -
Dihydrodipicolinate synthase | L-Aspartate 4-semialdehyde + Pyruvate => 2,3-Dihydrodipicolinate + 2 H2O + H+ | cytosol | - | k141_55_4 | -
Dihydrodipicolinate reductase (NADPH) | 2,3-Dihydrodipicolinate + H+ + NADPH => NADP+ + 2,3,4,5-Tetrahydrodipicolinate | cytosol | 1.3.1.26 | k141_82_53 | -
Tetrahydrodipicolinate succinylase | H2O + Succinyl-CoA + 2,3,4,5-Tetrahydrodipicolinate => CoA + N-Succinyl-2-L-amino-6-oxoheptanedioate | cytosol | 2.3.1.117 | k141_28_59 or k141_47_130 | -
Succinyldiaminopimelate transaminase | 2-Oxoglutarate + N-Succinyl-LL-2,6-diaminoheptanedioate <=> L-Glutamate + N-Succinyl-2-L-amino-6-oxoheptanedioate | cytosol | 2.6.1.17 | k141_102_281 or k141_110_23 or k141_115_24 or k141_115_410 or k141_57_6 or k141_66_212 | -
Homoserine kinase | ATP + L-Homoserine => ADP + H+ + O-Phospho-L-homoserine | cytosol | 2.7.1.39 | - | -
Threonine synthase | H2O + O-Phospho-L-homoserine => Phosphate + L-Threonine | cytosol | 4.2.3.1 | k141_110_8 | -
Threonine aldolase | L-Threonine => Acetaldehyde + Glycine | cytosol | 4.1.2.48, 4.1.2.5 | k141_105_26 or k141_107_15 or k141_27_4 | -
Succinyl-diaminopimelate desuccinylase | H2O + N-Succinyl-LL-2,6-diaminoheptanedioate => LL-2,6-Diaminoheptanedioate + Succinate | cytosol | 3.5.1.18 | k141_48_151 | -
Diaminopimelate epimerase | LL-2,6-Diaminoheptanedioate <=> Meso-2,6-Diaminoheptanedioate | cytosol | 5.1.1.7 | k141_58_104 | -
Diaminopimelate decarboxylase | Meso-2,6-Diaminoheptanedioate + H+ => CO2 + L-Lysine | cytosol | 4.1.1.20 | k141_47_19 | -
Lysine decarboxylase | H+ + L-Lysine => 1,5-Diaminopentane + CO2 | cytosol | 4.1.1.18 | k141_98_122 | -
L-allo-Threonine Aldolase | L-Allo-threonine => Acetaldehyde + Glycine | cytosol | - | k141_105_26 or k141_107_15 | -

Genes: k141_115_285, k141_110_6, k141_47_20, k141_31_31, k141_47_19, k141_58_104, k141_82_53, k141_55_4, k141_98_122, k141_48_151, k141_102_281, k141_110_23, k141_115_24, k141_115_410, k141_57_6, k141_66_212, k141_28_59, k141_47_130, k141_105_26, k141_107_15, k141_27_4, k141_110_8